One subsystem of filtered-Reactions.tbl (DriesClose/Validation-PaRMMoSaHN), a genome-scale metabolic model of an organism or community that the file does not name: 4 reactions and 1 gene.

1. CDP-choline:1,2-diacyl-sn-glycerol cholinephosphotransferase, EC 2.7.8.2, 2.7.8.16
   CDPcholine + 1,2-Diacyl-sn-glycerol => H+ + CMP + Lecithin  (cytosol)
   Genes: EGBHEG_20505

2. CDP-choline:1-alkyl-2-acetylglycerol cholinephosphotransferase, EC 2.7.8.2, 2.7.8.16
   CDPcholine + 1-Alkyl-2-acetyl-sn-glycerol <=> H+ + CMP + 2-Acetyl-1-alkyl-sn-glycero-3-phosphocholine  (cytosol)
   Genes: EGBHEG_20505

3. CMP-N-trimethyl-2-aminoethylphosphonate:1,2-diacylglycerol cholinephosphotransferase, EC 2.7.8.2, 2.7.8.16
   1,2-Diacyl-sn-glycerol + CMP-2-trimethylaminoethylphosphonate <=> H+ + CMP + Diacylglyceryl-2-trimethylaminoethylphosphonate  (cytosol)
   Genes: EGBHEG_20505

4. rxn07266, EC 2.7.8.2, 2.7.8.16
   CDPcholine + 1-Alkyl-2-acylglycerol <=> H+ + CMP + 1-Radyl-2-acyl-sn-glycero-3-phosphocholine  (cytosol)
   Genes: EGBHEG_20505

Subsystem: plasmalogen biosynthesis I (aerobic)